One subsystem of Path2Models BMID000000142608, a genome-scale metabolic model of Listeria monocytogenes 07PF0776: 5 reactions and 7 genes.
The model assigns no subsystems; reactions are grouped by the KEGG pathway of their KEGG reaction, so a group may be only a fragment of its pathway. Arrows are two-way because the pipeline did not curate directions.

1. R07765, EC 1.3.1.93
   H(+) + NADH(2-) + (2E)-Octadecenoyl-[acp] <-> Octadecanoyl-[acyl-carrier protein] + NAD(+)  (intracellular)
   Genes: MUO_05120 or MUO_04325

2. R07764, EC 4.2.1.134
   H2O + (2E)-Octadecenoyl-[acp] <-> 3-Hydroxyoctadecanoyl-[acp]  (intracellular)
   Genes: MUO_12605

3. R07763, EC 1.1.1.100
   H(+) + 3-Oxostearoyl-[acp] + NADPH <-> 3-Hydroxyoctadecanoyl-[acp] + NADP(+)  (intracellular)
   Genes: MUO_07195 or MUO_09280 or MUO_14145

4. R07759, EC 1.1.1.-, 1.1.1.211, 1.1.1.330
   H(+) + 3-oxooctadecanoyl-CoA(4-) + NADPH <-> 3-hydroxyoctadecanoyl-CoA(4-) + NADP(+)  (intracellular)
   Genes: MUO_07195 or MUO_09280 or MUO_14145

5. R07762, EC 2.3.1.179, 2.3.1.199, 2.3.1.41
   CO(2) + 3-Oxostearoyl-[acp] + holo-[acyl-carrier protein] <-> carboxyacetyl-[acyl-carrier protein] + palmitoyl-[acyl-carrier protein]  (intracellular)
   Genes: MUO_11300

Genes: MUO_05120, MUO_04325, MUO_12605, MUO_11300, MUO_07195, MUO_09280, MUO_14145

Subsystem: Biosynthesis of unsaturated fatty acids